Biosynthesis of secondary metabolites - Quercus suber (cork oak) (part 4 of 6)
KEGG pathway qsu01110
Organism: Quercus suber (cork oak) (Eukaryotes > Plants > Eudicots > Beech family)
Derived from the reference map by orthology, which does not show that the pathway is active here.

## Further reactions
Mandelonitrile <=> Hydrogen cyanide. Mandelonitrile <=> Hydrogen cyanide + Benzaldehyde (R01767, EC 4.1.2.10). Catalysed by (R)-mandelonitrile lyase: 112001779.
L-Cysteine + Hydrogen cyanide <=> 3-Cyano-L-alanine. L-Cysteine + Hydrogen cyanide <=> Hydrogen sulfide + 3-Cyano-L-alanine (R03524, EC 4.4.1.9). Catalysed by L-3-cyanoalanine synthase/ cysteine synthase: 111999906, 112022627.
3-Cyano-L-alanine <=> L-Aspartate. 3-Cyano-L-alanine + 2 H2O <=> L-Aspartate + Ammonia (R00486, EC 3.5.5.4). Catalysed by beta-cyano-L-alanine hydratase/nitrilase: 111990566, 111993928, 111993929, 111993937.
L-Aspartate <=> Oxaloacetate. L-Aspartate + 2-Oxoglutarate <=> Oxaloacetate + L-Glutamate (R00355, EC 2.6.1.1). Catalysed by aspartate aminotransferase, chloroplastic: 111996266; aspartate aminotransferase, cytoplasmic: 112015329; aspartate aminotransferase, mitochondrial: 111990388, 111995857, 112034161.
Oxaloacetate <=> Phosphoenolpyruvate. ATP + Oxaloacetate <=> ADP + Phosphoenolpyruvate + CO2 (R00341, EC 4.1.1.49). Catalysed by phosphoenolpyruvate carboxykinase (ATP): 111997603, 112032535.
Pyruvate <=> Phosphoenolpyruvate. ATP + Pyruvate <=> ADP + Phosphoenolpyruvate (R00200, EC 2.7.1.40). Catalysed by pyruvate kinase: 111987387, 111988692, 111998943, 112004049, 112005464, 112015364, 112021151, 112024903, 112025403, 112032029, 112039681.
Pyruvate <=> Acetyl-CoA. Pyruvate + CoA + NAD+ <=> Acetyl-CoA + CO2 + NADH + H+ (R00209, EC 1.2.1.104). Catalysed by pyruvate dehydrogenase E1 component subunit alpha: 112008527, 112008575; pyruvate dehydrogenase E1 component subunit beta: 111983265, 111991035, 112001786, 112017393, 112031137; dihydrolipoyl dehydrogenase: 112007313, 112022356, 112024387; pyruvate dehydrogenase E2 component (dihydrolipoyllysine-residue acetyltransferase): 111992682, 112004910, 112026449, 112030134.
Phenylacetothiohydroximate <=> Benzyl-desulfoglucosinolate. UDP-glucose + Phenylacetothiohydroximate <=> UDP + Desulfoglucotropeolin (R03213, EC 2.4.1.195). Catalysed by N-hydroxythioamide S-beta-glucosyltransferase: 111993958, 112003654, 112022933, 112030019.
Caffeate <=> Caffeoyl-CoA. ATP + Caffeate + CoA <=> AMP + Diphosphate + Caffeoyl-CoA (R01943, EC 6.2.1.12). Catalysed by 4-coumarate--CoA ligase: 111985899, 111992510, 111992511, 111992978, 112001847, 112023411, 112025709, 112026275, 112037357, 112038127.
Caffeate <=> Ferulate. S-Adenosyl-L-methionine + Caffeate <=> S-Adenosyl-L-homocysteine + Ferulate (R03366, EC 2.1.1.68). Catalysed by caffeic acid 3-O-methyltransferase / acetylserotonin O-methyltransferase / flavone 3'-O-methyltransferase: 111984638, 111986891, 111992038, 111998091, 111999738, 112003971, 112008529, 112008534, 112008537, 112008542, 112008545, 112008718, 112010443, 112024712, 112034364, 112039311.
Ferulate <=> Feruloyl-CoA. ATP + Ferulate + CoA <=> AMP + Diphosphate + Feruloyl-CoA (R02194, EC 6.2.1.12). Catalysed by 4-coumarate--CoA ligase: 111985899, 111992510, 111992511, 111992978, 112001847, 112023411, 112025709, 112026275, 112037357, 112038127.
5-Hydroxyferuloyl-CoA <=> 5-Hydroxyconiferaldehyde. 5-Hydroxyferuloyl-CoA + NADPH + H+ <=> 5-Hydroxyconiferaldehyde + CoA + NADP+ (R06569, EC 1.2.1.44). Catalysed by cinnamoyl-CoA reductase: 112009904.
5-Hydroxyconiferaldehyde <=> 5-Hydroxyconiferyl alcohol. 5-Hydroxyconiferaldehyde + NADPH + H+ <=> 5-Hydroxyconiferyl alcohol + NADP+ (R06570, EC 1.1.1.195). Catalysed by cinnamyl-alcohol dehydrogenase: 111984706, 111984723, 111999988, 112024555, 112030041, 112030208, 112030209, 112034240, 112035939; cinnamyl-alcohol dehydrogenase: 111984226.
5-Hydroxyconiferyl alcohol <=> Sinapyl alcohol. 5-Hydroxyconiferyl alcohol + S-Adenosyl-L-methionine <=> Sinapyl alcohol + S-Adenosyl-L-homocysteine (R06577, EC 2.1.1.68). Catalysed by caffeic acid 3-O-methyltransferase / acetylserotonin O-methyltransferase / flavone 3'-O-methyltransferase: 111984638, 111986891, 111992038, 111998091, 111999738, 112003971, 112008529, 112008534, 112008537, 112008542, 112008545, 112008718, 112010443, 112024712, 112034364, 112039311.
Sinapyl alcohol <=> Syringyl lignin (R03919, EC 1.11.1.7). Catalysed by peroxidase: 111983132, 111984930, 111985108, 111985946, 111985947, 111985948, 111985952, 111987266, 111987354, 111987533, 111988439, 111988445, 111988504, 111989005, 111989238, 111989638, 111992306, 111992722, 111993027, 111993150, 111993151, 111993153, 111994310, 111994312, 111994316, 111995864, 111995971, 111996074, 111996084, 111996387, 111996703, 111996725, 111996854, 111997070, 111997071, 111997072, 111997082, 111997098, 111998161, 111999481, 111999598, 111999599, 111999670, 111999992, 112000103, 112003176, 112003177, 112004009, 112004207, 112004495, 112004556, 112004936, 112005029, 112005031, 112005032, 112005041, 112005044, 112005045, 112005596, 112006363, 112006365, 112006366, 112006708, 112007502, 112008174, 112008390, 112008407, 112008408, 112008410, 112008413, 112008415, 112008717, 112009237, 112009239, 112009242, 112009974, 112010071, 112010551, 112012654, 112012719, 112013118, 112013704, 112014239, 112014301, 112015139, 112015256, 112018096, 112018106, 112019242, 112019251, 112020186, 112022987, 112023892, 112024606, 112024642, 112024643, 112024648, 112024650, 112026224, 112027634, 112028146, 112028402, 112028439, 112028558, 112028705, 112028717, 112028719, 112028720, 112030352, 112030480, 112030894, 112033294, 112033374, 112033375, 112034026, 112034027, 112034141, 112034155, 112034157, 112034533, 112035271, 112035655, 112036321, 112036324, 112036341, 112036569, 112036570, 112036571, 112037110, 112038358, 112038814, 112038820, 112039193, 112039489, 112039497, 112039504, 112040194, 112040196, 112040199, 112041085, 112041086, 112041097, 112041098; peroxiredoxin 6: 111986967.
5-Hydroxyferuloyl-CoA <=> Sinapoyl-CoA. 5-Hydroxyferuloyl-CoA + S-Adenosyl-L-methionine <=> Sinapoyl-CoA + S-Adenosyl-L-homocysteine (R06578, EC 2.1.1.104). Catalysed by caffeoyl-CoA O-methyltransferase: 111988801, 111992262, 112010772, 112010777, 112010778, 112010783.
Feruloyl-CoA <=> 6-Hydroxyferuloyl-CoA. Feruloyl-CoA + 2-Oxoglutarate + Oxygen <=> 6-Hydroxyferuloyl-CoA + Succinate + CO2 (R11549, EC 1.14.11.61). Catalysed by feruloyl-CoA 6-hydroxylase: 111987312, 111991061, 111991086, 112010742, 112032283, 112032284, 112032285, 112032288.
Scopoletin <=> Scopolin. UDP-glucose + Scopoletin <=> UDP + Scopolin (R03594, EC 2.4.1.128). Catalysed by scopoletin glucosyltransferase: 111986676, 111990322, 111997959, 111997961, 112007061, 112024377, 112024393, 112024399, 112024957, 112025005, 112025893, 112025895, 112039853.
Scopoletin <=> Fraxetin. Scopoletin + 2-Oxoglutarate + Oxygen <=> Fraxetin + Succinate + CO2 (R12222, EC 1.14.11.60). Catalysed by scopoletin 8-hydroxylase: 111986809, 112009979.
Fraxetin <=> Sideretin. Fraxetin + [Reduced NADPH---hemoprotein reductase] + Oxygen <=> Sideretin + [Oxidized NADPH---hemoprotein reductase] + H2O (R12223, EC 1.14.14.164). Catalysed by fraxetin 5-hydroxylase: 112004233.
Ferulate <=> 5-Hydroxyferulic acid. Ferulate + NADPH + H+ + Oxygen <=> 5-Hydroxyferulic acid + NADP+ + H2O (R07440, EC 1.14.13.-). Catalysed by ferulate-5-hydroxylase: 111995634, 112001027, 112001028, 112001029, 112033590.
5-Hydroxyferulic acid <=> Sinapate. S-Adenosyl-L-methionine + 5-Hydroxyferulic acid <=> S-Adenosyl-L-homocysteine + Sinapate (R02379, EC 2.1.1.68). Catalysed by caffeic acid 3-O-methyltransferase / acetylserotonin O-methyltransferase / flavone 3'-O-methyltransferase: 111984638, 111986891, 111992038, 111998091, 111999738, 112003971, 112008529, 112008534, 112008537, 112008542, 112008545, 112008718, 112010443, 112024712, 112034364, 112039311.
Sinapate <=> Sinapoyl-CoA. ATP + Sinapate + CoA <=> AMP + Diphosphate + Sinapoyl-CoA (R02221, EC 6.2.1.12). Catalysed by 4-coumarate--CoA ligase: 111985899, 111992510, 111992511, 111992978, 112001847, 112023411, 112025709, 112026275, 112037357, 112038127.
5-Hydroxyferulic acid <=> 5-Hydroxyferuloyl-CoA. 5-Hydroxyferulic acid + CoA + ATP <=> 5-Hydroxyferuloyl-CoA + AMP + Diphosphate (R06583, EC 6.2.1.12). Catalysed by 4-coumarate--CoA ligase: 111985899, 111992510, 111992511, 111992978, 112001847, 112023411, 112025709, 112026275, 112037357, 112038127.
L-Tyrosine <=> 3,4-Dihydroxy-L-phenylalanine. Oxygen + 2 L-Tyrosine <=> 2 3,4-Dihydroxy-L-phenylalanine (R00031, EC 1.10.3.1). Catalysed by polyphenol oxidase: 112008720, 112025363, 112034957.
3,4-Dihydroxy-L-phenylalanine <=> Dopamine. 3,4-Dihydroxy-L-phenylalanine <=> Dopamine + CO2 (R02080, EC 4.1.1.28). Catalysed by aromatic-L-amino-acid/L-tryptophan decarboxylase: 111984346, 111984363, 111987515, 111987517, 111987526, 111987527, 111994300, 111994303, 111995074, 111995075, 111996897, 112005716, 112006134, 112013050, 112020378, 136070715.
Dopamine <=> 3,4-Dihydroxyphenylacetaldehyde. Dopamine + H2O + Oxygen <=> 3,4-Dihydroxyphenylacetaldehyde + Ammonia + Hydrogen peroxide (R04300, EC 1.4.3.21). Catalysed by primary-amine oxidase: 112010724, 112020846, 112022372, 112025247, 112026714, 112035661, 112038115, 112038121, 112038160, 112041043, 136061310, 136070400.
L-Tyrosine <=> 3,4-Dihydroxy-L-phenylalanine. L-Tyrosine + Oxygen <=> 3,4-Dihydroxy-L-phenylalanine + H2O (R00731, EC 1.14.18.1). Catalysed by tyrosinase: 112019682.
L-Tyrosine <=> 3-(4-Hydroxyphenyl)pyruvate. L-Tyrosine + 2-Oxoglutarate <=> 3-(4-Hydroxyphenyl)pyruvate + L-Glutamate (R00734, EC 2.6.1.1, 2.6.1.5, 2.6.1.9). Catalysed by aspartate aminotransferase, chloroplastic: 111996266; tyrosine aminotransferase: 112000093, 112000313, 112001678, 112012602, 112013265, 112013270; histidinol-phosphate aminotransferase: 111984644, 111988574, 111997499; aspartate aminotransferase, cytoplasmic: 112015329; aspartate aminotransferase, mitochondrial: 111990388, 111995857, 112034161; bifunctional aspartate aminotransferase and glutamate/aspartate-prephenate aminotransferase: 111986756, 112024944.
L-Tyrosine <=> Tyramine. L-Tyrosine <=> Tyramine + CO2 (R00736, EC 4.1.1.28). Catalysed by aromatic-L-amino-acid/L-tryptophan decarboxylase: 111984346, 111984363, 111987515, 111987517, 111987526, 111987527, 111994300, 111994303, 111995074, 111995075, 111996897, 112005716, 112006134, 112013050, 112020378, 136070715.
Tyramine <=> Dopamine. Tyramine + Oxygen + NADH + H+ <=> Dopamine + NAD+ + H2O (R02383, EC 1.14.18.1). Catalysed by tyrosinase: 112019682.
Caffeic aldehyde <=> Caffeoyl-CoA. Caffeic aldehyde + CoA + NADP+ <=> Caffeoyl-CoA + NADPH + H+ (R01941, EC 1.2.1.44). Catalysed by cinnamoyl-CoA reductase: 112009904.
Caffeic aldehyde <=> Caffeyl alcohol. Caffeic aldehyde + NADPH + H+ <=> Caffeyl alcohol + NADP+ (R06571, EC 1.1.1.195). Catalysed by cinnamyl-alcohol dehydrogenase: 111984706, 111984723, 111999988, 112024555, 112030041, 112030208, 112030209, 112034240, 112035939.
Caffeyl alcohol <=> Coniferyl alcohol. Caffeyl alcohol + S-Adenosyl-L-methionine <=> Coniferyl alcohol + S-Adenosyl-L-homocysteine (R06575, EC 2.1.1.68). Catalysed by caffeic acid 3-O-methyltransferase / acetylserotonin O-methyltransferase / flavone 3'-O-methyltransferase: 111984638, 111986891, 111992038, 111998091, 111999738, 112003971, 112008529, 112008534, 112008537, 112008542, 112008545, 112008718, 112010443, 112024712, 112034364, 112039311.
Coniferyl alcohol <=> Coniferin. UDP-glucose + Coniferyl alcohol <=> UDP + Coniferin (R02594, EC 2.4.1.111). Catalysed by coniferyl-alcohol glucosyltransferase: 111993661, 112003404, 112008282, 112014203, 112014210, 112031666, 112039152, 112040204.
Coniferyl alcohol <=> Guaiacyl lignin (R02596, EC 1.11.1.7). Catalysed by peroxidase: 111983132, 111984930, 111985108, 111985946, 111985947, 111985948, 111985952, 111987266, 111987354, 111987533, 111988439, 111988445, 111988504, 111989005, 111989238, 111989638, 111992306, 111992722, 111993027, 111993150, 111993151, 111993153, 111994310, 111994312, 111994316, 111995864, 111995971, 111996074, 111996084, 111996387, 111996703, 111996725, 111996854, 111997070, 111997071, 111997072, 111997082, 111997098, 111998161, 111999481, 111999598, 111999599, 111999670, 111999992, 112000103, 112003176, 112003177, 112004009, 112004207, 112004495, 112004556, 112004936, 112005029, 112005031, 112005032, 112005041, 112005044, 112005045, 112005596, 112006363, 112006365, 112006366, 112006708, 112007502, 112008174, 112008390, 112008407, 112008408, 112008410, 112008413, 112008415, 112008717, 112009237, 112009239, 112009242, 112009974, 112010071, 112010551, 112012654, 112012719, 112013118, 112013704, 112014239, 112014301, 112015139, 112015256, 112018096, 112018106, 112019242, 112019251, 112020186, 112022987, 112023892, 112024606, 112024642, 112024643, 112024648, 112024650, 112026224, 112027634, 112028146, 112028402, 112028439, 112028558, 112028705, 112028717, 112028719, 112028720, 112030352, 112030480, 112030894, 112033294, 112033374, 112033375, 112034026, 112034027, 112034141, 112034155, 112034157, 112034533, 112035271, 112035655, 112036321, 112036324, 112036341, 112036569, 112036570, 112036571, 112037110, 112038358, 112038814, 112038820, 112039193, 112039489, 112039497, 112039504, 112040194, 112040196, 112040199, 112041085, 112041086, 112041097, 112041098; peroxiredoxin 6: 111986967.
Coniferyl alcohol <=> 5-Hydroxyconiferyl alcohol. Coniferyl alcohol + NADPH + H+ + Oxygen <=> 5-Hydroxyconiferyl alcohol + NADP+ + H2O (R06573, EC 1.14.13.-). Catalysed by ferulate-5-hydroxylase: 111995634, 112001027, 112001028, 112001029, 112033590.
Caffeic aldehyde <=> Coniferyl aldehyde. Caffeic aldehyde + S-Adenosyl-L-methionine <=> Coniferyl aldehyde + S-Adenosyl-L-homocysteine (R06574, EC 2.1.1.68). Catalysed by caffeic acid 3-O-methyltransferase / acetylserotonin O-methyltransferase / flavone 3'-O-methyltransferase: 111984638, 111986891, 111992038, 111998091, 111999738, 112003971, 112008529, 112008534, 112008537, 112008542, 112008545, 112008718, 112010443, 112024712, 112034364, 112039311.
Coniferyl aldehyde <=> Ferulate. Coniferyl aldehyde + H2O + NAD+ <=> Ferulate + NADH + H+ (R05700, EC 1.2.1.68). Catalysed by coniferyl-aldehyde dehydrogenase: 112017351, 112025933, 112030189, 112030192, 112030193, 112030201, 112030202.
Coniferyl aldehyde <=> Ferulate. Coniferyl aldehyde + H2O + NADP+ <=> Ferulate + NADPH + H+ (R05701, EC 1.2.1.68). Catalysed by coniferyl-aldehyde dehydrogenase: 112017351, 112025933, 112030189, 112030192, 112030193, 112030201, 112030202.
4-Coumaryl alcohol <=> 4-Hydroxycinnamyl alcohol 4-D-glucoside. UDP-glucose + 4-Coumaryl alcohol <=> UDP + 4-Hydroxycinnamyl alcohol 4-D-glucoside (R04005, EC 2.4.1.111). Catalysed by coniferyl-alcohol glucosyltransferase: 111993661, 112003404, 112008282, 112014203, 112014210, 112031666, 112039152, 112040204.
4-Coumaryl alcohol <=> p-Hydroxyphenyl lignin (R04007, EC 1.11.1.7). Catalysed by peroxidase: 111983132, 111984930, 111985108, 111985946, 111985947, 111985948, 111985952, 111987266, 111987354, 111987533, 111988439, 111988445, 111988504, 111989005, 111989238, 111989638, 111992306, 111992722, 111993027, 111993150, 111993151, 111993153, 111994310, 111994312, 111994316, 111995864, 111995971, 111996074, 111996084, 111996387, 111996703, 111996725, 111996854, 111997070, 111997071, 111997072, 111997082, 111997098, 111998161, 111999481, 111999598, 111999599, 111999670, 111999992, 112000103, 112003176, 112003177, 112004009, 112004207, 112004495, 112004556, 112004936, 112005029, 112005031, 112005032, 112005041, 112005044, 112005045, 112005596, 112006363, 112006365, 112006366, 112006708, 112007502, 112008174, 112008390, 112008407, 112008408, 112008410, 112008413, 112008415, 112008717, 112009237, 112009239, 112009242, 112009974, 112010071, 112010551, 112012654, 112012719, 112013118, 112013704, 112014239, 112014301, 112015139, 112015256, 112018096, 112018106, 112019242, 112019251, 112020186, 112022987, 112023892, 112024606, 112024642, 112024643, 112024648, 112024650, 112026224, 112027634, 112028146, 112028402, 112028439, 112028558, 112028705, 112028717, 112028719, 112028720, 112030352, 112030480, 112030894, 112033294, 112033374, 112033375, 112034026, 112034027, 112034141, 112034155, 112034157, 112034533, 112035271, 112035655, 112036321, 112036324, 112036341, 112036569, 112036570, 112036571, 112037110, 112038358, 112038814, 112038820, 112039193, 112039489, 112039497, 112039504, 112040194, 112040196, 112040199, 112041085, 112041086, 112041097, 112041098; peroxiredoxin 6: 111986967.
5-O-Caffeoylshikimic acid <=> Caffeate. 5-O-Caffeoylshikimic acid + H2O <=> Caffeate + Shikimate (R10701, EC 3.1.1.-). Catalysed by caffeoylshikimate esterase: 112006568, 112012882, 112013058, 112015836, 112025623, 112027307.
Sinapoyl aldehyde <=> Sinapoyl-CoA. Sinapoyl aldehyde + CoA + NADP+ <=> Sinapoyl-CoA + NADPH + H+ (R02220, EC 1.2.1.44). Catalysed by cinnamoyl-CoA reductase: 112009904.
Sinapoyl aldehyde <=> Sinapate. Sinapoyl aldehyde + NAD+ + H2O <=> Sinapate + NADH + H+ (R07441, EC 1.2.1.68). Catalysed by coniferyl-aldehyde dehydrogenase: 112017351, 112025933, 112030189, 112030192, 112030193, 112030201, 112030202.
Sinapoyl aldehyde <=> Sinapate. Sinapoyl aldehyde + NADP+ + H2O <=> Sinapate + NADPH + H+ (R07442, EC 1.2.1.68). Catalysed by coniferyl-aldehyde dehydrogenase: 112017351, 112025933, 112030189, 112030192, 112030193, 112030201, 112030202.
Geranylgeranyl diphosphate <=> Phytyl diphosphate. Geranylgeranyl diphosphate + 3 H+ + 3 NADPH <=> Phytyl diphosphate + 3 NADP+ (R02063, EC 1.3.1.83). Catalysed by geranylgeranyl diphosphate/geranylgeranyl-bacteriochlorophyllide a reductase: 111998707.
Geranylgeranyl diphosphate <=> all-trans-Nonaprenyl diphosphate. Geranylgeranyl diphosphate + 5 Isopentenyl diphosphate <=> all-trans-Nonaprenyl diphosphate + 5 Diphosphate (R09251, EC 2.5.1.85). Catalysed by all-trans-nonaprenyl-diphosphate synthase: 111989322.
(E,E)-Geranyllinalool <=> (E,E)-4,8,12-Trimethyltrideca-1,3,7,11-tetraene. (E,E)-Geranyllinalool + [Reduced NADPH---hemoprotein reductase] + Oxygen <=> (E,E)-4,8,12-Trimethyltrideca-1,3,7,11-tetraene + But-3-en-2-one + [Oxidized NADPH---hemoprotein reductase] + 2 H2O (R10562, EC 1.14.14.58). Catalysed by trimethyltridecatetraene/dimethylnonatriene synthase: 111990442, 111990448, 111990449, 112028265.
ent-7alpha-Hydroxykaur-16-en-19-oic acid <=> 6beta,7beta-Dihydroxykaurenoic acid. ent-7alpha-Hydroxykaur-16-en-19-oic acid + [Reduced NADPH---hemoprotein reductase] + Oxygen <=> 6beta,7beta-Dihydroxykaurenoic acid + [Oxidized NADPH---hemoprotein reductase] + H2O (R06296, EC 1.14.14.107). Catalysed by ent-kaurenoic acid monooxygenase: 111998301, 112005451, 112005461, 112022261.
all-trans-Neurosporene <=> beta-Zeacarotene (R04801, EC 5.5.1.19). Catalysed by lycopene beta-cyclase: 112019038.
Dimethylallyl diphosphate <=> tRNA containing 6-isopentenyladenosine. Dimethylallyl diphosphate + tRNA adenine <=> Diphosphate + tRNA containing 6-isopentenyladenosine (R01122, EC 2.5.1.75). Catalysed by tRNA dimethylallyltransferase: 111983693, 111992183.
cis-Zeatin <=> O-beta-D-Glucopyranosyl-cis-zeatin. UDP-glucose + cis-Zeatin <=> UDP + O-beta-D-Glucopyranosyl-cis-zeatin (R07260, EC 2.4.1.215). Catalysed by cis-zeatin O-glucosyltransferase: 112000183, 112025526, 112025527, 112037795, 112037797.
Dimethylallyl diphosphate <=> N6-(delta2-Isopentenyl)-adenosine 5'-monophosphate. Dimethylallyl diphosphate + AMP <=> Diphosphate + N6-(delta2-Isopentenyl)-adenosine 5'-monophosphate (R04038, EC 2.5.1.27). Catalysed by adenylate dimethylallyltransferase (cytokinin synthase): 111994109, 111998686, 111998748, 111998775.
N6-(delta2-Isopentenyl)-adenosine 5'-monophosphate <=> trans-Zeatin riboside monophosphate. N6-(delta2-Isopentenyl)-adenosine 5'-monophosphate + [Reduced NADPH---hemoprotein reductase] + Oxygen <=> trans-Zeatin riboside monophosphate + [Oxidized NADPH---hemoprotein reductase] + H2O (R08055). Catalysed by cytokinin trans-hydroxylase: 112025852.
Dihydrozeatin <=> Dihydrozeatin-O-glucoside. Dihydrozeatin + UDP-glucose <=> Dihydrozeatin-O-glucoside + UDP (R08076, EC 2.4.1.-). Catalysed by UDP-glucosyltransferase 73C: 111982929, 111983284, 111984523, 111984910, 111984944, 111984950, 111985115, 111998643, 111998683, 112012648, 112013151, 112036411.
N6-(Delta2-Isopentenyl)-adenine <=> Adenine. N6-(Delta2-Isopentenyl)-adenine + H2O + Acceptor <=> Adenine + 3-Methyl-2-butenal + Reduced acceptor (R05708, EC 1.5.99.12). Catalysed by cytokinin dehydrogenase: 111997861, 111999686, 112004285, 112009080, 112014938, 112015136, 112023224.
Dimethylallyl diphosphate <=> Isopentenyladenosine-5'-triphosphate. Dimethylallyl diphosphate + ATP <=> Isopentenyladenosine-5'-triphosphate + Diphosphate (R08051, EC 2.5.1.112). Catalysed by adenylate dimethylallyltransferase (cytokinin synthase): 111994109, 111998686, 111998748, 111998775.
Isopentenyladenosine-5'-triphosphate <=> trans-Zeatin riboside triphosphate. Isopentenyladenosine-5'-triphosphate + [Reduced NADPH---hemoprotein reductase] + Oxygen <=> trans-Zeatin riboside triphosphate + [Oxidized NADPH---hemoprotein reductase] + H2O (R08053). Catalysed by cytokinin trans-hydroxylase: 112025852.
Dimethylallyl diphosphate <=> Isoprene. Dimethylallyl diphosphate <=> Isoprene + Diphosphate (R08199, EC 4.2.3.27). Catalysed by isoprene synthase: 111989249, 111989265, 112037150.
Dimethylallyl diphosphate <=> 1-Hydroxy-2-methyl-2-butenyl 4-diphosphate. Dimethylallyl diphosphate + 2 Oxidized ferredoxin + H2O <=> 1-Hydroxy-2-methyl-2-butenyl 4-diphosphate + 2 Reduced ferredoxin + 2 H+ (R08210, EC 1.17.7.4). Catalysed by 4-hydroxy-3-methylbut-2-en-1-yl diphosphate reductase: 111990250, 112030758, 112040117.
Menaquinone <=> Menaquinol. Menaquinone + H+ + NADH <=> Menaquinol + NAD+ (R02964, EC 1.6.5.2). Catalysed by NAD(P)H dehydrogenase (quinone): 111985677, 111986554, 111987303, 111987304, 112006967, 112015734, 112024703, 112024931, 112036063, 112038859, 112039151.
Phylloquinol <=> Phylloquinone. Phylloquinone + NADH + H+ <=> Phylloquinol + NAD+ (R03816, EC 1.6.5.2). Catalysed by NAD(P)H dehydrogenase (quinone): 111985677, 111986554, 111987303, 111987304, 112006967, 112015734, 112024703, 112024931, 112036063, 112038859, 112039151.
L-Glutamate <=> 2-Oxoglutarate. 2 L-Glutamate + NAD+ <=> L-Glutamine + 2-Oxoglutarate + NADH + H+ (R00093, EC 1.4.1.14). Catalysed by glutamate synthase (NADH): 112017959.
2-Oxoglutarate <=> Succinyl-CoA. 2-Oxoglutarate + CoA + NAD+ <=> Succinyl-CoA + CO2 + NADH + H+ (R08549, EC 1.2.1.105). Catalysed by 2-oxoglutarate dehydrogenase E1 component: 111990971, 112040538; dihydrolipoyl dehydrogenase: 112007313, 112022356, 112024387; 2-oxoglutarate dehydrogenase E2 component (dihydrolipoamide succinyltransferase): 111987391, 112031674, 112039677.
L-Glutamate <=> L-Glutamyl 5-phosphate. ATP + L-Glutamate <=> ADP + L-Glutamyl 5-phosphate (R00239, EC 2.7.2.11). Catalysed by delta-1-pyrroline-5-carboxylate synthetase: 112001264, 112024108.
L-Glutamate <=> N-Acetyl-L-glutamate. Acetyl-CoA + L-Glutamate <=> CoA + N-Acetyl-L-glutamate (R00259, EC 2.3.1.1). Catalysed by glutamate N-acetyltransferase / amino-acid N-acetyltransferase: 111989515, 112011886; amino-acid N-acetyltransferase: 112031033.
N-Acetyl-L-glutamate <=> N-Acetyl-L-glutamate 5-phosphate. ATP + N-Acetyl-L-glutamate <=> ADP + N-Acetyl-L-glutamate 5-phosphate (R02649, EC 2.7.2.8). Catalysed by acetylglutamate kinase: 111998479.
Uroporphyrinogen I <=> Coproporphyrinogen I. Uroporphyrinogen I <=> Coproporphyrinogen I + 4 CO2 (R04972, EC 4.1.1.37). Catalysed by uroporphyrinogen decarboxylase: 111999934, 112009296, 112023996, 112024152.
Coproporphyrinogen III <=> Coproporphyrin III. Coproporphyrinogen III + 3 Oxygen <=> Coproporphyrin III + 3 Hydrogen peroxide (R04178, EC 1.3.3.15). Catalysed by protoporphyrinogen/coproporphyrinogen III oxidase: 111988470, 111992519.
Protoporphyrin <=> Magnesium protoporphyrin. ATP + Protoporphyrin + Magnesium cation + H2O <=> ADP + Orthophosphate + Magnesium protoporphyrin + 2 H+ (R03877, EC 6.6.1.1). Catalysed by magnesium chelatase subunit H: 112034327, 112034328; magnesium chelatase subunit D: 112035631; magnesium chelatase subunit I: 112019133.
Magnesium protoporphyrin <=> Magnesium protoporphyrin monomethyl ester. S-Adenosyl-L-methionine + Magnesium protoporphyrin <=> S-Adenosyl-L-homocysteine + Magnesium protoporphyrin monomethyl ester (R04237, EC 2.1.1.11). Catalysed by magnesium-protoporphyrin O-methyltransferase: 112000068.
Magnesium protoporphyrin monomethyl ester <=> 13(1)-Hydroxy-magnesium-protoporphyrin IX 13-monomethyl ester. Magnesium protoporphyrin monomethyl ester + NADPH + H+ + Oxygen <=> 13(1)-Hydroxy-magnesium-protoporphyrin IX 13-monomethyl ester + NADP+ + H2O (R06265, EC 1.14.13.81). Catalysed by magnesium-protoporphyrin IX monomethyl ester (oxidative) cyclase: 112034337.
13(1)-Hydroxy-magnesium-protoporphyrin IX 13-monomethyl ester <=> 13(1)-Oxo-magnesium-protoporphyrin IX 13-monomethyl ester. 13(1)-Hydroxy-magnesium-protoporphyrin IX 13-monomethyl ester + NADPH + H+ + Oxygen <=> 13(1)-Oxo-magnesium-protoporphyrin IX 13-monomethyl ester + NADP+ + 2 H2O (R06266, EC 1.14.13.81). Catalysed by magnesium-protoporphyrin IX monomethyl ester (oxidative) cyclase: 112034337.
13(1)-Oxo-magnesium-protoporphyrin IX 13-monomethyl ester <=> Divinylprotochlorophyllide. 13(1)-Oxo-magnesium-protoporphyrin IX 13-monomethyl ester + NADPH + H+ + Oxygen <=> Divinylprotochlorophyllide + NADP+ + 2 H2O (R06267, EC 1.14.13.81). Catalysed by magnesium-protoporphyrin IX monomethyl ester (oxidative) cyclase: 112034337.
Heme <=> Heme O. Heme + H2O + trans,trans-Farnesyl diphosphate <=> Heme O + Diphosphate (R07411, EC 2.5.1.141). Catalysed by heme o synthase: 111989267.
Heme O <=> Heme A. Heme O + H2O + 2 Acceptor <=> Heme A + 2 Reduced acceptor (R07412, EC 1.17.99.9). Catalysed by heme a synthase: 112005981, 112006357, 112015394.
Heme <=> Biliverdin. Heme + 6 Reduced ferredoxin + 3 Oxygen + 6 H+ <=> Biliverdin + Fe2+ + CO + 6 Oxidized ferredoxin + 3 H2O (R11579, EC 1.14.15.20). Catalysed by heme oxygenase (biliverdin-producing, ferredoxin): 112035653.
3-Phospho-D-glycerate <=> 3-Phospho-D-glyceroyl phosphate. ATP + 3-Phospho-D-glycerate <=> ADP + 3-Phospho-D-glyceroyl phosphate (R01512, EC 2.7.2.3). Catalysed by phosphoglycerate kinase: 111990295, 112018374, 112018401, 112021157, 112035562.
3-Phospho-D-glycerate <=> 3-Phosphonooxypyruvate. 3-Phospho-D-glycerate + NAD+ <=> 3-Phosphonooxypyruvate + NADH + H+ (R01513, EC 1.1.1.95). Catalysed by D-3-phosphoglycerate dehydrogenase / 2-oxoglutarate reductase: 111997253, 112022206, 112035938.
L-Serine <=> Pyruvate. L-Serine <=> Pyruvate + Ammonia (R00220, EC 4.3.1.19). Catalysed by threonine dehydratase: 111985791, 111988647, 111997153.
L-Serine <=> O-Phospho-L-serine. O-Phospho-L-serine + H2O <=> L-Serine + Orthophosphate (R00582, EC 3.1.3.3). Catalysed by phosphoserine phosphatase: 112005095.
O-Phospho-L-serine <=> 3-Phosphonooxypyruvate. O-Phospho-L-serine + 2-Oxoglutarate <=> 3-Phosphonooxypyruvate + L-Glutamate (R04173, EC 2.6.1.52). Catalysed by phosphoserine aminotransferase: 112016129.
L-Cystathionine <=> L-Homocysteine. L-Cystathionine + H2O <=> L-Homocysteine + Ammonia + Pyruvate (R01286, EC 4.4.1.13). Catalysed by cysteine-S-conjugate beta-lyase: 112033477.
2-(2'-Methylthio)ethylmalic acid <=> 3-(2'-Methylthio)ethylmalic acid (R08620, EC 4.2.1.170). Catalysed by 3-isopropylmalate/(R)-2-methylmalate dehydratase large subunit: 111996529.
2-Oxo-5-methylthiopentanoic acid <=> Homomethionine. 2-Oxo-5-methylthiopentanoic acid + L-Amino acid <=> Homomethionine + 2-Oxo acid (R08622, EC 2.6.1.-). Catalysed by branched-chain amino acid aminotransferase: 111990233, 111990237, 111996702, 111996732, 112016125.
4-Methylthiobutylthiohydroximate <=> 3-Methylthiopropyl-desulfoglucosinolate. 4-Methylthiobutylthiohydroximate + UDP-glucose <=> 3-Methylthiopropyl-desulfoglucosinolate + UDP (R08668, EC 2.4.1.195). Catalysed by N-hydroxythioamide S-beta-glucosyltransferase: 111993958, 112003654, 112022933, 112030019.
L-Homocysteine <=> L-Methionine. 5-Methyltetrahydropteroyltri-L-glutamate + L-Homocysteine <=> Tetrahydropteroyltri-L-glutamate + L-Methionine (R04405, EC 2.1.1.14). Catalysed by 5-methyltetrahydropteroyltriglutamate--homocysteine methyltransferase: 112017772, 112023252, 112040650.
L-Homocysteine <=> L-Methionine. S-Methyl-L-methionine + L-Homocysteine <=> 2 L-Methionine (R11063, EC 2.1.1.10). Catalysed by homocysteine S-methyltransferase: 112018549, 112019472, 112039323.
2-Phospho-D-glycerate <=> Phosphoenolpyruvate. 2-Phospho-D-glycerate <=> Phosphoenolpyruvate + H2O (R00658, EC 4.2.1.11). Catalysed by enolase 1/2/3: 111989312, 111993240, 112012129, 112017877, 112026509, 112039690.
2-Phospho-D-glycerate <=> 3-Phospho-D-glycerate (R01518, EC 5.4.2.11, 5.4.2.12). Catalysed by 2,3-bisphosphoglycerate-dependent phosphoglycerate mutase: 112030701, 112038047; 2,3-bisphosphoglycerate-independent phosphoglycerate mutase: 112003698; 2,3-bisphosphoglycerate-dependent phosphoglycerate mutase: 112032508.
Ammonia <=> L-Glutamine. L-Glutamine + H2O <=> L-Glutamate + Ammonia (R00256, EC 6.3.5.5). Catalysed by carbamoyl-phosphate synthase large subunit: 112024492; carbamoyl-phosphate synthase small subunit: 111995078.
L-Proline <=> (S)-1-Pyrroline-5-carboxylate. L-Proline + NAD+ <=> (S)-1-Pyrroline-5-carboxylate + NADH + H+ (R01248, EC 1.5.1.2). Catalysed by pyrroline-5-carboxylate reductase: 112010720.
L-Proline <=> (S)-1-Pyrroline-5-carboxylate. L-Proline + NADP+ <=> (S)-1-Pyrroline-5-carboxylate + NADPH + H+ (R01251, EC 1.5.1.2). Catalysed by pyrroline-5-carboxylate reductase: 112010720.
L-Proline <=> (S)-1-Pyrroline-5-carboxylate. L-Proline + Quinone <=> (S)-1-Pyrroline-5-carboxylate + Hydroquinone (R01253, EC 1.5.5.2). Catalysed by proline dehydrogenase: 111986528, 111995692, 112015740.
ATP + Glycerol <=> ADP + sn-Glycerol 3-phosphate (R00847, EC 2.7.1.30). Catalysed by glycerol kinase: 111988387, 111988391.
Links sn-Glycerol 3-phosphate and Glycerol. sn-Glycerol 3-phosphate + H2O <=> Glycerol + Orthophosphate (R00841, EC 3.1.3.21). Catalysed by (DL)-glycerol-3-phosphatase: 112025322.
ADP <=> ATP. ATP + H2O <=> ADP + Orthophosphate (R00086, EC 3.6.1.15, 3.6.1.5). Catalysed by apyrase: 111988646, 112033090, 112038136; nucleoside-triphosphatase: 112005484; apyrase: 112016114.
Links 1-Acylglycerol and Glycerol. 1-Acylglycerol + H2O <=> Glycerol + Fatty acid (R01351, EC 3.1.1.23). Catalysed by acylglycerol lipase: 112006091, 112029323, 112029324, 112040702.
Links D-Glyceraldehyde and D-Glycerate. D-Glyceraldehyde + NAD+ + H2O <=> D-Glycerate + NADH + H+ (R01752, EC 1.2.1.3). Catalysed by aldehyde dehydrogenase (NAD+): 111992689, 112001970, 112010329, 112010330, 112010331, 112010332, 112015198, 112015204, 112015217, 112019927, 112020173, 112029378, 112035691, 112039267; aldehyde dehydrogenase family 7 member A1: 111996661.
